# Probable lipid phosphate phosphatase PPAPDC3 (gene PPAPDC3, UniProt Q8NBV4, HMDBP07322, locus 9q34.13); also called Phosphatidic acid phosphatase type 2 domain-containing protein 3 (part 10 of 11)

Organism: Homo sapiens

## Associated metabolites
PA(5-iso PGF2VI/18:4(6Z,9Z,12Z,15Z)); PA(5-iso PGF2VI/19:0); PA(5-iso PGF2VI/19:2(10Z,13Z)); PA(5-iso PGF2VI/20:0); PA(5-iso PGF2VI/20:1(11Z)); PA(5-iso PGF2VI/20:2(11Z,14Z)); PA(5-iso PGF2VI/20:3(5Z,8Z,11Z)); PA(5-iso PGF2VI/20:3(8Z,11Z,14Z)); PA(5-iso PGF2VI/20:4(5Z,8Z,11Z,14Z)); PA(5-iso PGF2VI/20:4(8Z,11Z,14Z,17Z)); PA(5-iso PGF2VI/20:5(5Z,8Z,11Z,14Z,17Z)); PA(5-iso PGF2VI/21:0); PA(5-iso PGF2VI/22:0); PA(5-iso PGF2VI/22:1(13Z)); PA(5-iso PGF2VI/22:2(13Z,16Z)); PA(5-iso PGF2VI/22:4(7Z,10Z,13Z,16Z)); PA(5-iso PGF2VI/22:5(4Z,7Z,10Z,13Z,16Z)); PA(5-iso PGF2VI/22:5(7Z,10Z,13Z,16Z,19Z)); PA(5-iso PGF2VI/22:6(4Z,7Z,10Z,13Z,16Z,19Z)); PA(5-iso PGF2VI/24:0); PA(5-iso PGF2VI/24:1(15Z)); PA(5-iso PGF2VI/2:0); PA(5-iso PGF2VI/8:0); PA(5-iso PGF2VI/a-13:0); PA(5-iso PGF2VI/a-15:0); PA(5-iso PGF2VI/a-17:0); PA(5-iso PGF2VI/a-21:0); PA(5-iso PGF2VI/a-25:0); PA(5-iso PGF2VI/i-12:0); PA(5-iso PGF2VI/i-13:0); PA(5-iso PGF2VI/i-14:0); PA(5-iso PGF2VI/i-15:0); PA(5-iso PGF2VI/i-16:0); PA(5-iso PGF2VI/i-17:0); PA(5-iso PGF2VI/i-18:0); PA(5-iso PGF2VI/i-19:0); PA(5-iso PGF2VI/i-20:0); PA(5-iso PGF2VI/i-21:0); PA(5-iso PGF2VI/i-22:0); PA(5-iso PGF2VI/i-24:0); PA(5-iso PGF2VI/P-16:0); PA(6 keto-PGF1alpha/10:0); PA(6 keto-PGF1alpha/12:0); PA(6 keto-PGF1alpha/13:0); PA(6 keto-PGF1alpha/14:0); PA(6 keto-PGF1alpha/14:1(9Z)); PA(6 keto-PGF1alpha/15:0); PA(6 keto-PGF1alpha/16:0); PA(6 keto-PGF1alpha/16:1(9Z)); PA(6 keto-PGF1alpha/17:0); PA(6 keto-PGF1alpha/18:0); PA(6 keto-PGF1alpha/18:1(11Z)); PA(6 keto-PGF1alpha/18:1(9Z)); PA(6 keto-PGF1alpha/18:2(9Z,11Z)); PA(6 keto-PGF1alpha/18:2(9Z,12Z)); PA(6 keto-PGF1alpha/18:3(6Z,9Z,12Z)); PA(6 keto-PGF1alpha/18:3(9Z,12Z,15Z)); PA(6 keto-PGF1alpha/18:4(6Z,9Z,12Z,15Z)); PA(6 keto-PGF1alpha/19:0); PA(6 keto-PGF1alpha/19:2(10Z,13Z)); PA(6 keto-PGF1alpha/20:0); PA(6 keto-PGF1alpha/20:1(11Z)); PA(6 keto-PGF1alpha/20:2(11Z,14Z)); PA(6 keto-PGF1alpha/20:3(5Z,8Z,11Z)); PA(6 keto-PGF1alpha/20:3(8Z,11Z,14Z)); PA(6 keto-PGF1alpha/20:4(5Z,8Z,11Z,14Z)); PA(6 keto-PGF1alpha/20:4(8Z,11Z,14Z,17Z)); PA(6 keto-PGF1alpha/20:5(5Z,8Z,11Z,14Z,17Z)); PA(6 keto-PGF1alpha/21:0); PA(6 keto-PGF1alpha/22:0); PA(6 keto-PGF1alpha/22:1(13Z)); PA(6 keto-PGF1alpha/22:2(13Z,16Z)); PA(6 keto-PGF1alpha/22:4(7Z,10Z,13Z,16Z)); PA(6 keto-PGF1alpha/22:5(4Z,7Z,10Z,13Z,16Z)); PA(6 keto-PGF1alpha/22:5(7Z,10Z,13Z,16Z,19Z)); PA(6 keto-PGF1alpha/22:6(4Z,7Z,10Z,13Z,16Z,19Z)); PA(6 keto-PGF1alpha/24:0); PA(6 keto-PGF1alpha/24:1(15Z)); PA(6 keto-PGF1alpha/2:0); PA(6 keto-PGF1alpha/8:0); PA(6 keto-PGF1alpha/a-13:0); PA(6 keto-PGF1alpha/a-15:0); PA(6 keto-PGF1alpha/a-17:0); PA(6 keto-PGF1alpha/a-21:0); PA(6 keto-PGF1alpha/a-25:0); PA(6 keto-PGF1alpha/i-12:0); PA(6 keto-PGF1alpha/i-13:0); PA(6 keto-PGF1alpha/i-14:0); PA(6 keto-PGF1alpha/i-15:0); PA(6 keto-PGF1alpha/i-16:0); PA(6 keto-PGF1alpha/i-17:0); PA(6 keto-PGF1alpha/i-18:0); PA(6 keto-PGF1alpha/i-19:0); PA(6 keto-PGF1alpha/i-20:0); PA(6 keto-PGF1alpha/i-21:0); PA(6 keto-PGF1alpha/i-22:0); PA(6 keto-PGF1alpha/i-24:0); PA(6 keto-PGF1alpha/P-16:0); PA(8:0/10:0); PA(8:0/12:0); PA(8:0/13:0); PA(8:0/14:0); PA(8:0/15:0); PA(8:0/16:0); PA(8:0/17:0); PA(8:0/18:0); PA(8:0/18:1(12Z)-2OH(9,10)); PA(8:0/18:1(12Z)-O(9S,10R)); PA(8:0/18:1(9Z)-O(12,13)); PA(8:0/18:2(10E,12Z)+=O(9)); PA(8:0/18:2(9Z,11E)+=O(13)); PA(8:0/18:3(10,12,15)-OH(9)); PA(8:0/18:3(9,11,15)-OH(13)); PA(8:0/19:0); PA(8:0/20:0); PA(8:0/20:3(5Z,11Z,14Z)-O(8,9)); PA(8:0/20:3(5Z,8Z,11Z)-O(14R,15S)); PA(8:0/20:3(5Z,8Z,14Z)-O(11S,12R)); PA(8:0/20:3(6,8,11)-OH(5)); PA(8:0/20:3(8Z,11Z,14Z)-2OH(5,6)); PA(8:0/20:3(8Z,11Z,14Z)-O(5,6)); PA(8:0/20:4(5E,8Z,12Z,14Z)-OH(11R)); PA(8:0/20:4(5Z,7E,11Z,14Z)-OH(9)); PA(8:0/20:4(5Z,8Z,10E,14Z)-OH(12S)); PA(8:0/20:4(5Z,8Z,11Z,13E)+=O(15)); PA(8:0/20:4(5Z,8Z,11Z,13E)-OH(15S)); PA(8:0/20:4(5Z,8Z,11Z,14Z)-OH(16R)); PA(8:0/20:4(5Z,8Z,11Z,14Z)-OH(17)); PA(8:0/20:4(5Z,8Z,11Z,14Z)-OH(18R)); PA(8:0/20:4(5Z,8Z,11Z,14Z)-OH(19S)); PA(8:0/20:4(5Z,8Z,11Z,14Z)-OH(20)); PA(8:0/20:4(6E,8Z,11Z,13E)-2OH(5S,15S)); PA(8:0/20:4(6E,8Z,11Z,14Z)+=O(5)); PA(8:0/20:4(6E,8Z,11Z,14Z)-OH(5S)); PA(8:0/20:4(6Z,8E,10E,14Z)-2OH(5S,12R)); PA(8:0/20:4(7E,9E,11Z,13E)-3OH(5S,6R,15S)); PA(8:0/20:4(8Z,11Z,14Z,17Z)-2OH(5S,6R)); PA(8:0/20:5(5Z,8Z,10E,14Z,17Z)-OH(12)); PA(8:0/20:5(5Z,8Z,11Z,14Z,16E)-OH(18)); PA(8:0/20:5(5Z,8Z,11Z,14Z,16E)-OH(18R)); PA(8:0/20:5(6E,8Z,11Z,14Z,17Z)-OH(5)); PA(8:0/20:5(7Z,9Z,11E,13E,17Z)-3OH(5,6,15)); PA(8:0/21:0); PA(8:0/22:0); PA(8:0/22:5(4Z,7Z,10Z,13Z,19Z)-O(16,17)); PA(8:0/22:6(4Z,7Z,10Z,12E,16Z,19Z)-OH(14)); PA(8:0/22:6(4Z,7Z,10Z,13E,15E,19Z)-OH(17)); PA(8:0/22:6(4Z,7Z,11E,13Z,15E,19Z)-2OH(10S,17)); PA(8:0/22:6(4Z,8Z,10Z,13Z,16Z,19Z)-OH(7)); PA(8:0/22:6(5Z,7Z,10Z,13Z,16Z,19Z)-OH(4)); PA(8:0/22:6(5Z,8E,10Z,13Z,15E,19Z)-2OH(7S, 17S)); PA(8:0/5-iso PGF2VI); PA(8:0/6 keto-PGF1alpha); PA(8:0/8:0); PA(8:0/a-13:0); PA(8:0/a-15:0); PA(8:0/a-17:0); PA(8:0/a-21:0); PA(8:0/a-25:0); PA(8:0/i-12:0); PA(8:0/i-13:0); PA(8:0/i-14:0); PA(8:0/i-15:0); PA(8:0/i-16:0); PA(8:0/i-17:0); PA(8:0/i-18:0); PA(8:0/i-19:0); PA(8:0/i-20:0); PA(8:0/i-21:0); PA(8:0/i-22:0); PA(8:0/i-24:0); PA(8:0/LTE4); PA(8:0/PGD1); PA(8:0/PGD2); PA(8:0/PGE1); PA(8:0/PGE2); PA(8:0/PGF1alpha); PA(8:0/PGF2alpha); PA(8:0/PGJ2); PA(8:0/TXB2); PA(a-13:0/18:1(12Z)-2OH(9,10)); PA(a-13:0/18:1(12Z)-O(9S,10R)); PA(a-13:0/18:1(9Z)-O(12,13)); PA(a-13:0/18:2(10E,12Z)+=O(9)); PA(a-13:0/18:2(9Z,11E)+=O(13)); PA(a-13:0/18:2(9Z,11Z)); PA(a-13:0/18:3(10,12,15)-OH(9)); PA(a-13:0/18:3(9,11,15)-OH(13)); PA(a-13:0/20:3(5Z,11Z,14Z)-O(8,9)); PA(a-13:0/20:3(5Z,8Z,11Z)-O(14R,15S)); PA(a-13:0/20:3(5Z,8Z,14Z)-O(11S,12R)); PA(a-13:0/20:3(6,8,11)-OH(5)); PA(a-13:0/20:3(8Z,11Z,14Z)-2OH(5,6)); PA(a-13:0/20:3(8Z,11Z,14Z)-O(5,6)); PA(a-13:0/20:4(5E,8Z,12Z,14Z)-OH(11R)); PA(a-13:0/20:4(5Z,7E,11Z,14Z)-OH(9)); PA(a-13:0/20:4(5Z,8Z,10E,14Z)-OH(12S)); PA(a-13:0/20:4(5Z,8Z,11Z,13E)+=O(15)); PA(a-13:0/20:4(5Z,8Z,11Z,13E)-OH(15S)); PA(a-13:0/20:4(5Z,8Z,11Z,14Z)-OH(16R)); PA(a-13:0/20:4(5Z,8Z,11Z,14Z)-OH(17)); PA(a-13:0/20:4(5Z,8Z,11Z,14Z)-OH(18R)); PA(a-13:0/20:4(5Z,8Z,11Z,14Z)-OH(19S)); PA(a-13:0/20:4(5Z,8Z,11Z,14Z)-OH(20)); PA(a-13:0/20:4(6E,8Z,11Z,13E)-2OH(5S,15S)); PA(a-13:0/20:4(6E,8Z,11Z,14Z)+=O(5)); PA(a-13:0/20:4(6E,8Z,11Z,14Z)-OH(5S)); PA(a-13:0/20:4(6Z,8E,10E,14Z)-2OH(5S,12R)); PA(a-13:0/20:4(7E,9E,11Z,13E)-3OH(5S,6R,15S)); PA(a-13:0/20:4(8Z,11Z,14Z,17Z)-2OH(5S,6R)); PA(a-13:0/20:5(5Z,8Z,10E,14Z,17Z)-OH(12)); PA(a-13:0/20:5(5Z,8Z,11Z,14Z,16E)-OH(18)); PA(a-13:0/20:5(5Z,8Z,11Z,14Z,16E)-OH(18R)); PA(a-13:0/20:5(6E,8Z,11Z,14Z,17Z)-OH(5)); PA(a-13:0/20:5(7Z,9Z,11E,13E,17Z)-3OH(5,6,15)); PA(a-13:0/22:5(4Z,7Z,10Z,13Z,19Z)-O(16,17)); PA(a-13:0/22:6(4Z,7Z,10Z,12E,16Z,19Z)-OH(14)); PA(a-13:0/22:6(4Z,7Z,10Z,13E,15E,19Z)-OH(17)); PA(a-13:0/22:6(4Z,7Z,11E,13Z,15E,19Z)-2OH(10S,17)); PA(a-13:0/22:6(4Z,8Z,10Z,13Z,16Z,19Z)-OH(7)); PA(a-13:0/22:6(5Z,7Z,10Z,13Z,16Z,19Z)-OH(4)); PA(a-13:0/22:6(5Z,8E,10Z,13Z,15E,19Z)-2OH(7S, 17S)); PA(a-13:0/5-iso PGF2VI); PA(a-13:0/6 keto-PGF1alpha); PA(a-13:0/a-13:0); PA(a-13:0/a-15:0); PA(a-13:0/a-17:0); PA(a-13:0/a-21:0); PA(a-13:0/a-25:0); PA(a-13:0/i-12:0); PA(a-13:0/i-13:0); PA(a-13:0/i-14:0); PA(a-13:0/i-15:0); PA(a-13:0/i-16:0); PA(a-13:0/i-17:0); PA(a-13:0/i-18:0); PA(a-13:0/i-19:0); PA(a-13:0/i-20:0); PA(a-13:0/i-21:0); PA(a-13:0/i-22:0); PA(a-13:0/i-24:0); PA(a-13:0/LTE4); PA(a-13:0/PGD1); PA(a-13:0/PGD2); PA(a-13:0/PGE1); PA(a-13:0/PGE2); PA(a-13:0/PGF1alpha); PA(a-13:0/PGF2alpha); PA(a-13:0/PGJ2); PA(a-13:0/TXB2); PA(a-15:0/18:1(12Z)-2OH(9,10)); PA(a-15:0/18:1(12Z)-O(9S,10R)); PA(a-15:0/18:1(9Z)-O(12,13)); PA(a-15:0/18:2(10E,12Z)+=O(9)); PA(a-15:0/18:2(9Z,11E)+=O(13)); PA(a-15:0/18:3(10,12,15)-OH(9)); PA(a-15:0/18:3(9,11,15)-OH(13)); PA(a-15:0/20:3(5Z,11Z,14Z)-O(8,9)); PA(a-15:0/20:3(5Z,8Z,11Z)-O(14R,15S)); PA(a-15:0/20:3(5Z,8Z,14Z)-O(11S,12R)); PA(a-15:0/20:3(6,8,11)-OH(5)); PA(a-15:0/20:3(8Z,11Z,14Z)-2OH(5,6)); PA(a-15:0/20:3(8Z,11Z,14Z)-O(5,6)); PA(a-15:0/20:4(5E,8Z,12Z,14Z)-OH(11R)); PA(a-15:0/20:4(5Z,7E,11Z,14Z)-OH(9)); PA(a-15:0/20:4(5Z,8Z,10E,14Z)-OH(12S)); PA(a-15:0/20:4(5Z,8Z,11Z,13E)+=O(15)); PA(a-15:0/20:4(5Z,8Z,11Z,13E)-OH(15S)); PA(a-15:0/20:4(5Z,8Z,11Z,14Z)-OH(16R)); PA(a-15:0/20:4(5Z,8Z,11Z,14Z)-OH(17)); PA(a-15:0/20:4(5Z,8Z,11Z,14Z)-OH(18R)); PA(a-15:0/20:4(5Z,8Z,11Z,14Z)-OH(19S)); PA(a-15:0/20:4(5Z,8Z,11Z,14Z)-OH(20)); PA(a-15:0/20:4(6E,8Z,11Z,13E)-2OH(5S,15S)); PA(a-15:0/20:4(6E,8Z,11Z,14Z)+=O(5)); PA(a-15:0/20:4(6E,8Z,11Z,14Z)-OH(5S)); PA(a-15:0/20:4(6Z,8E,10E,14Z)-2OH(5S,12R)); PA(a-15:0/20:4(7E,9E,11Z,13E)-3OH(5S,6R,15S)); PA(a-15:0/20:4(8Z,11Z,14Z,17Z)-2OH(5S,6R)); PA(a-15:0/20:5(5Z,8Z,10E,14Z,17Z)-OH(12)); PA(a-15:0/20:5(5Z,8Z,11Z,14Z,16E)-OH(18)); PA(a-15:0/20:5(5Z,8Z,11Z,14Z,16E)-OH(18R)); PA(a-15:0/20:5(6E,8Z,11Z,14Z,17Z)-OH(5)); PA(a-15:0/20:5(7Z,9Z,11E,13E,17Z)-3OH(5,6,15)); PA(a-15:0/22:5(4Z,7Z,10Z,13Z,19Z)-O(16,17)); PA(a-15:0/22:6(4Z,7Z,10Z,12E,16Z,19Z)-OH(14)); PA(a-15:0/22:6(4Z,7Z,10Z,13E,15E,19Z)-OH(17)); PA(a-15:0/22:6(4Z,7Z,11E,13Z,15E,19Z)-2OH(10S,17)); PA(a-15:0/22:6(4Z,8Z,10Z,13Z,16Z,19Z)-OH(7)); PA(a-15:0/22:6(5Z,7Z,10Z,13Z,16Z,19Z)-OH(4)); PA(a-15:0/22:6(5Z,8E,10Z,13Z,15E,19Z)-2OH(7S, 17S)); PA(a-15:0/5-iso PGF2VI); PA(a-15:0/6 keto-PGF1alpha); PA(a-15:0/LTE4); PA(a-15:0/PGD1); PA(a-15:0/PGD2); PA(a-15:0/PGE1); PA(a-15:0/PGE2); PA(a-15:0/PGF1alpha); PA(a-15:0/PGF2alpha); PA(a-15:0/PGJ2); PA(a-15:0/TXB2); PA(a-17:0/18:1(12Z)-2OH(9,10)); PA(a-17:0/18:1(12Z)-O(9S,10R)); PA(a-17:0/18:1(9Z)-O(12,13)); PA(a-17:0/18:2(10E,12Z)+=O(9)); PA(a-17:0/18:2(9Z,11E)+=O(13)); PA(a-17:0/18:3(10,12,15)-OH(9)); PA(a-17:0/18:3(9,11,15)-OH(13)); PA(a-17:0/20:3(5Z,11Z,14Z)-O(8,9)); PA(a-17:0/20:3(5Z,8Z,11Z)-O(14R,15S)); PA(a-17:0/20:3(5Z,8Z,14Z)-O(11S,12R)); PA(a-17:0/20:3(6,8,11)-OH(5)); PA(a-17:0/20:3(8Z,11Z,14Z)-2OH(5,6)); PA(a-17:0/20:3(8Z,11Z,14Z)-O(5,6)); PA(a-17:0/20:4(5E,8Z,12Z,14Z)-OH(11R)); PA(a-17:0/20:4(5Z,7E,11Z,14Z)-OH(9)); PA(a-17:0/20:4(5Z,8Z,10E,14Z)-OH(12S)); PA(a-17:0/20:4(5Z,8Z,11Z,13E)+=O(15)); PA(a-17:0/20:4(5Z,8Z,11Z,13E)-OH(15S)); PA(a-17:0/20:4(5Z,8Z,11Z,14Z)-OH(16R)); PA(a-17:0/20:4(5Z,8Z,11Z,14Z)-OH(17)); PA(a-17:0/20:4(5Z,8Z,11Z,14Z)-OH(18R)); PA(a-17:0/20:4(5Z,8Z,11Z,14Z)-OH(19S)); PA(a-17:0/20:4(5Z,8Z,11Z,14Z)-OH(20)); PA(a-17:0/20:4(6E,8Z,11Z,13E)-2OH(5S,15S)); PA(a-17:0/20:4(6E,8Z,11Z,14Z)+=O(5)); PA(a-17:0/20:4(6E,8Z,11Z,14Z)-OH(5S)); PA(a-17:0/20:4(6Z,8E,10E,14Z)-2OH(5S,12R)); PA(a-17:0/20:4(7E,9E,11Z,13E)-3OH(5S,6R,15S)); PA(a-17:0/20:4(8Z,11Z,14Z,17Z)-2OH(5S,6R)); PA(a-17:0/20:5(5Z,8Z,10E,14Z,17Z)-OH(12)); PA(a-17:0/20:5(5Z,8Z,11Z,14Z,16E)-OH(18)); PA(a-17:0/20:5(5Z,8Z,11Z,14Z,16E)-OH(18R)); PA(a-17:0/20:5(6E,8Z,11Z,14Z,17Z)-OH(5)); PA(a-17:0/20:5(7Z,9Z,11E,13E,17Z)-3OH(5,6,15)); PA(a-17:0/22:5(4Z,7Z,10Z,13Z,19Z)-O(16,17)); PA(a-17:0/22:6(4Z,7Z,10Z,12E,16Z,19Z)-OH(14)); PA(a-17:0/22:6(4Z,7Z,10Z,13E,15E,19Z)-OH(17)); PA(a-17:0/22:6(4Z,7Z,11E,13Z,15E,19Z)-2OH(10S,17)); PA(a-17:0/22:6(4Z,8Z,10Z,13Z,16Z,19Z)-OH(7)); PA(a-17:0/22:6(5Z,7Z,10Z,13Z,16Z,19Z)-OH(4)); PA(a-17:0/22:6(5Z,8E,10Z,13Z,15E,19Z)-2OH(7S, 17S)); PA(a-17:0/5-iso PGF2VI); PA(a-17:0/6 keto-PGF1alpha); PA(a-17:0/LTE4); PA(a-17:0/PGD1); PA(a-17:0/PGD2); PA(a-17:0/PGE1); PA(a-17:0/PGE2); PA(a-17:0/PGF1alpha); PA(a-17:0/PGF2alpha); PA(a-17:0/PGJ2); PA(a-17:0/TXB2); PA(a-21:0/10:0); PA(a-21:0/12:0); PA(a-21:0/13:0); PA(a-21:0/14:0); PA(a-21:0/15:0); PA(a-21:0/16:0); PA(a-21:0/17:0); PA(a-21:0/18:0); PA(a-21:0/18:1(12Z)-2OH(9,10)); PA(a-21:0/18:1(12Z)-O(9S,10R)); PA(a-21:0/18:1(9Z)-O(12,13)); PA(a-21:0/18:2(10E,12Z)+=O(9)); PA(a-21:0/18:2(9Z,11E)+=O(13)); PA(a-21:0/18:3(10,12,15)-OH(9)); PA(a-21:0/18:3(9,11,15)-OH(13)); PA(a-21:0/19:0); PA(a-21:0/20:0); PA(a-21:0/20:3(5Z,11Z,14Z)-O(8,9)); PA(a-21:0/20:3(5Z,8Z,11Z)-O(14R,15S)); PA(a-21:0/20:3(5Z,8Z,14Z)-O(11S,12R)); PA(a-21:0/20:3(6,8,11)-OH(5)); PA(a-21:0/20:3(8Z,11Z,14Z)-2OH(5,6)); PA(a-21:0/20:3(8Z,11Z,14Z)-O(5,6)); PA(a-21:0/20:4(5E,8Z,12Z,14Z)-OH(11R)); PA(a-21:0/20:4(5Z,7E,11Z,14Z)-OH(9)); PA(a-21:0/20:4(5Z,8Z,10E,14Z)-OH(12S)); PA(a-21:0/20:4(5Z,8Z,11Z,13E)+=O(15)); PA(a-21:0/20:4(5Z,8Z,11Z,13E)-OH(15S)); PA(a-21:0/20:4(5Z,8Z,11Z,14Z)-OH(16R)); PA(a-21:0/20:4(5Z,8Z,11Z,14Z)-OH(17)); PA(a-21:0/20:4(5Z,8Z,11Z,14Z)-OH(18R)); PA(a-21:0/20:4(5Z,8Z,11Z,14Z)-OH(19S)); PA(a-21:0/20:4(5Z,8Z,11Z,14Z)-OH(20)); PA(a-21:0/20:4(6E,8Z,11Z,13E)-2OH(5S,15S)); PA(a-21:0/20:4(6E,8Z,11Z,14Z)+=O(5)); PA(a-21:0/20:4(6E,8Z,11Z,14Z)-OH(5S)); PA(a-21:0/20:4(6Z,8E,10E,14Z)-2OH(5S,12R)); PA(a-21:0/20:4(7E,9E,11Z,13E)-3OH(5S,6R,15S)); PA(a-21:0/20:4(8Z,11Z,14Z,17Z)-2OH(5S,6R)); PA(a-21:0/20:5(5Z,8Z,10E,14Z,17Z)-OH(12)); PA(a-21:0/20:5(5Z,8Z,11Z,14Z,16E)-OH(18)); PA(a-21:0/20:5(5Z,8Z,11Z,14Z,16E)-OH(18R)); PA(a-21:0/20:5(6E,8Z,11Z,14Z,17Z)-OH(5)); PA(a-21:0/20:5(7Z,9Z,11E,13E,17Z)-3OH(5,6,15)); PA(a-21:0/21:0); PA(a-21:0/22:0); PA(a-21:0/22:5(4Z,7Z,10Z,13Z,19Z)-O(16,17)); PA(a-21:0/22:6(4Z,7Z,10Z,12E,16Z,19Z)-OH(14)); PA(a-21:0/22:6(4Z,7Z,10Z,13E,15E,19Z)-OH(17)); PA(a-21:0/22:6(4Z,7Z,11E,13Z,15E,19Z)-2OH(10S,17)); PA(a-21:0/22:6(4Z,8Z,10Z,13Z,16Z,19Z)-OH(7)); PA(a-21:0/22:6(5Z,7Z,10Z,13Z,16Z,19Z)-OH(4)); PA(a-21:0/22:6(5Z,8E,10Z,13Z,15E,19Z)-2OH(7S, 17S)); PA(a-21:0/5-iso PGF2VI); PA(a-21:0/6 keto-PGF1alpha); PA(a-21:0/8:0); PA(a-21:0/a-13:0); PA(a-21:0/a-15:0); PA(a-21:0/a-17:0); PA(a-21:0/a-21:0); PA(a-21:0/a-25:0); PA(a-21:0/i-12:0); PA(a-21:0/i-13:0); PA(a-21:0/i-14:0); PA(a-21:0/i-15:0); PA(a-21:0/i-16:0); PA(a-21:0/i-17:0); PA(a-21:0/i-18:0); PA(a-21:0/i-19:0); PA(a-21:0/i-20:0); PA(a-21:0/i-21:0); PA(a-21:0/i-22:0); PA(a-21:0/i-24:0); PA(a-21:0/LTE4); PA(a-21:0/PGD1); PA(a-21:0/PGD2); PA(a-21:0/PGE1); PA(a-21:0/PGE2); PA(a-21:0/PGF1alpha); PA(a-21:0/PGF2alpha); PA(a-21:0/PGJ2); PA(a-21:0/TXB2); PA(a-25:0/10:0); PA(a-25:0/12:0); PA(a-25:0/13:0); PA(a-25:0/14:0); PA(a-25:0/15:0); PA(a-25:0/16:0); PA(a-25:0/17:0); PA(a-25:0/18:0); PA(a-25:0/18:1(12Z)-2OH(9,10)); PA(a-25:0/18:1(12Z)-O(9S,10R)); PA(a-25:0/18:1(9Z)-O(12,13)); PA(a-25:0/18:2(10E,12Z)+=O(9)); PA(a-25:0/18:2(9Z,11E)+=O(13)); PA(a-25:0/18:3(10,12,15)-OH(9)); PA(a-25:0/18:3(9,11,15)-OH(13)); PA(a-25:0/19:0); PA(a-25:0/20:0); PA(a-25:0/20:3(5Z,11Z,14Z)-O(8,9)); PA(a-25:0/20:3(5Z,8Z,11Z)-O(14R,15S)); PA(a-25:0/20:3(5Z,8Z,14Z)-O(11S,12R)); PA(a-25:0/20:3(6,8,11)-OH(5)); PA(a-25:0/20:3(8Z,11Z,14Z)-2OH(5,6)); PA(a-25:0/20:3(8Z,11Z,14Z)-O(5,6)); PA(a-25:0/20:4(5E,8Z,12Z,14Z)-OH(11R)); PA(a-25:0/20:4(5Z,7E,11Z,14Z)-OH(9)); PA(a-25:0/20:4(5Z,8Z,10E,14Z)-OH(12S)); PA(a-25:0/20:4(5Z,8Z,11Z,13E)+=O(15)); PA(a-25:0/20:4(5Z,8Z,11Z,13E)-OH(15S)); PA(a-25:0/20:4(5Z,8Z,11Z,14Z)-OH(16R)); PA(a-25:0/20:4(5Z,8Z,11Z,14Z)-OH(17)); PA(a-25:0/20:4(5Z,8Z,11Z,14Z)-OH(18R)); PA(a-25:0/20:4(5Z,8Z,11Z,14Z)-OH(19S)); PA(a-25:0/20:4(5Z,8Z,11Z,14Z)-OH(20)); PA(a-25:0/20:4(6E,8Z,11Z,13E)-2OH(5S,15S)); PA(a-25:0/20:4(6E,8Z,11Z,14Z)+=O(5)); PA(a-25:0/20:4(6E,8Z,11Z,14Z)-OH(5S)); PA(a-25:0/20:4(6Z,8E,10E,14Z)-2OH(5S,12R)); PA(a-25:0/20:4(7E,9E,11Z,13E)-3OH(5S,6R,15S)); PA(a-25:0/20:4(8Z,11Z,14Z,17Z)-2OH(5S,6R)); PA(a-25:0/20:5(5Z,8Z,10E,14Z,17Z)-OH(12)); PA(a-25:0/20:5(5Z,8Z,11Z,14Z,16E)-OH(18)); PA(a-25:0/20:5(5Z,8Z,11Z,14Z,16E)-OH(18R)); PA(a-25:0/20:5(6E,8Z,11Z,14Z,17Z)-OH(5)); PA(a-25:0/20:5(7Z,9Z,11E,13E,17Z)-3OH(5,6,15)); PA(a-25:0/21:0); PA(a-25:0/22:0); PA(a-25:0/22:5(4Z,7Z,10Z,13Z,19Z)-O(16,17)); PA(a-25:0/22:6(4Z,7Z,10Z,12E,16Z,19Z)-OH(14)); PA(a-25:0/22:6(4Z,7Z,10Z,13E,15E,19Z)-OH(17)); PA(a-25:0/22:6(4Z,7Z,11E,13Z,15E,19Z)-2OH(10S,17)); PA(a-25:0/22:6(4Z,8Z,10Z,13Z,16Z,19Z)-OH(7)); PA(a-25:0/22:6(5Z,7Z,10Z,13Z,16Z,19Z)-OH(4)); PA(a-25:0/22:6(5Z,8E,10Z,13Z,15E,19Z)-2OH(7S, 17S)); PA(a-25:0/5-iso PGF2VI); PA(a-25:0/6 keto-PGF1alpha); PA(a-25:0/8:0); PA(a-25:0/a-13:0); PA(a-25:0/a-15:0); PA(a-25:0/a-17:0); PA(a-25:0/a-21:0); PA(a-25:0/a-25:0); PA(a-25:0/i-12:0); PA(a-25:0/i-13:0); PA(a-25:0/i-14:0); PA(a-25:0/i-15:0); PA(a-25:0/i-16:0); PA(a-25:0/i-17:0); PA(a-25:0/i-18:0); PA(a-25:0/i-19:0); PA(a-25:0/i-20:0); PA(a-25:0/i-21:0); PA(a-25:0/i-22:0); PA(a-25:0/i-24:0); PA(a-25:0/LTE4); PA(a-25:0/PGD1); PA(a-25:0/PGD2); PA(a-25:0/PGE1); PA(a-25:0/PGE2); PA(a-25:0/PGF1alpha); PA(a-25:0/PGF2alpha); PA(a-25:0/PGJ2); PA(a-25:0/TXB2); PA(i-12:0/18:1(12Z)-2OH(9,10)); PA(i-12:0/18:1(12Z)-O(9S,10R)); PA(i-12:0/18:1(9Z)-O(12,13)); PA(i-12:0/18:2(10E,12Z)+=O(9)); PA(i-12:0/18:2(9Z,11E)+=O(13)); PA(i-12:0/18:2(9Z,11Z)); PA(i-12:0/18:3(10,12,15)-OH(9)); PA(i-12:0/18:3(9,11,15)-OH(13)); PA(i-12:0/20:3(5Z,11Z,14Z)-O(8,9)); PA(i-12:0/20:3(5Z,8Z,11Z)-O(14R,15S)); PA(i-12:0/20:3(5Z,8Z,14Z)-O(11S,12R)); PA(i-12:0/20:3(6,8,11)-OH(5)); PA(i-12:0/20:3(8Z,11Z,14Z)-2OH(5,6)); PA(i-12:0/20:3(8Z,11Z,14Z)-O(5,6)); PA(i-12:0/20:4(5E,8Z,12Z,14Z)-OH(11R)); PA(i-12:0/20:4(5Z,7E,11Z,14Z)-OH(9)); PA(i-12:0/20:4(5Z,8Z,10E,14Z)-OH(12S)); PA(i-12:0/20:4(5Z,8Z,11Z,13E)+=O(15)); PA(i-12:0/20:4(5Z,8Z,11Z,13E)-OH(15S)); PA(i-12:0/20:4(5Z,8Z,11Z,14Z)-OH(16R)); PA(i-12:0/20:4(5Z,8Z,11Z,14Z)-OH(17)); PA(i-12:0/20:4(5Z,8Z,11Z,14Z)-OH(18R)); PA(i-12:0/20:4(5Z,8Z,11Z,14Z)-OH(19S)); PA(i-12:0/20:4(5Z,8Z,11Z,14Z)-OH(20)); PA(i-12:0/20:4(6E,8Z,11Z,13E)-2OH(5S,15S)); PA(i-12:0/20:4(6E,8Z,11Z,14Z)+=O(5)); PA(i-12:0/20:4(6E,8Z,11Z,14Z)-OH(5S)); PA(i-12:0/20:4(6Z,8E,10E,14Z)-2OH(5S,12R)); PA(i-12:0/20:4(7E,9E,11Z,13E)-3OH(5S,6R,15S)); PA(i-12:0/20:4(8Z,11Z,14Z,17Z)-2OH(5S,6R)); PA(i-12:0/20:5(5Z,8Z,10E,14Z,17Z)-OH(12)); PA(i-12:0/20:5(5Z,8Z,11Z,14Z,16E)-OH(18)); PA(i-12:0/20:5(5Z,8Z,11Z,14Z,16E)-OH(18R)); PA(i-12:0/20:5(6E,8Z,11Z,14Z,17Z)-OH(5)); PA(i-12:0/20:5(7Z,9Z,11E,13E,17Z)-3OH(5,6,15)); PA(i-12:0/22:5(4Z,7Z,10Z,13Z,19Z)-O(16,17)); PA(i-12:0/22:6(4Z,7Z,10Z,12E,16Z,19Z)-OH(14)); PA(i-12:0/22:6(4Z,7Z,10Z,13E,15E,19Z)-OH(17)); PA(i-12:0/22:6(4Z,7Z,11E,13Z,15E,19Z)-2OH(10S,17)); PA(i-12:0/22:6(4Z,8Z,10Z,13Z,16Z,19Z)-OH(7)); PA(i-12:0/22:6(5Z,7Z,10Z,13Z,16Z,19Z)-OH(4)); PA(i-12:0/22:6(5Z,8E,10Z,13Z,15E,19Z)-2OH(7S, 17S)); PA(i-12:0/5-iso PGF2VI); PA(i-12:0/6 keto-PGF1alpha); PA(i-12:0/a-13:0); PA(i-12:0/a-15:0); PA(i-12:0/a-17:0); PA(i-12:0/a-21:0); PA(i-12:0/a-25:0); PA(i-12:0/i-12:0); PA(i-12:0/i-13:0); PA(i-12:0/i-14:0); PA(i-12:0/i-15:0); PA(i-12:0/i-16:0); PA(i-12:0/i-17:0); PA(i-12:0/i-18:0); PA(i-12:0/i-19:0); PA(i-12:0/i-20:0); PA(i-12:0/i-21:0); PA(i-12:0/i-22:0); PA(i-12:0/i-24:0); PA(i-12:0/LTE4); PA(i-12:0/PGD1); PA(i-12:0/PGD2); PA(i-12:0/PGE1); PA(i-12:0/PGE2); PA(i-12:0/PGF1alpha); PA(i-12:0/PGF2alpha); PA(i-12:0/PGJ2); PA(i-12:0/TXB2); PA(i-13:0/18:1(12Z)-2OH(9,10)); PA(i-13:0/18:1(12Z)-O(9S,10R)); PA(i-13:0/18:1(9Z)-O(12,13)); PA(i-13:0/18:2(10E,12Z)+=O(9)); PA(i-13:0/18:2(9Z,11E)+=O(13)); PA(i-13:0/18:2(9Z,11Z)); PA(i-13:0/18:3(10,12,15)-OH(9)); PA(i-13:0/18:3(9,11,15)-OH(13)); PA(i-13:0/20:3(5Z,11Z,14Z)-O(8,9)); PA(i-13:0/20:3(5Z,8Z,11Z)-O(14R,15S)); PA(i-13:0/20:3(5Z,8Z,14Z)-O(11S,12R)); PA(i-13:0/20:3(6,8,11)-OH(5)); PA(i-13:0/20:3(8Z,11Z,14Z)-2OH(5,6)); PA(i-13:0/20:3(8Z,11Z,14Z)-O(5,6)); PA(i-13:0/20:4(5E,8Z,12Z,14Z)-OH(11R)); PA(i-13:0/20:4(5Z,7E,11Z,14Z)-OH(9)); PA(i-13:0/20:4(5Z,8Z,10E,14Z)-OH(12S)); PA(i-13:0/20:4(5Z,8Z,11Z,13E)+=O(15)); PA(i-13:0/20:4(5Z,8Z,11Z,13E)-OH(15S)); PA(i-13:0/20:4(5Z,8Z,11Z,14Z)-OH(16R)); PA(i-13:0/20:4(5Z,8Z,11Z,14Z)-OH(17)); PA(i-13:0/20:4(5Z,8Z,11Z,14Z)-OH(18R)); PA(i-13:0/20:4(5Z,8Z,11Z,14Z)-OH(19S)); PA(i-13:0/20:4(5Z,8Z,11Z,14Z)-OH(20)); PA(i-13:0/20:4(6E,8Z,11Z,13E)-2OH(5S,15S)); PA(i-13:0/20:4(6E,8Z,11Z,14Z)+=O(5)); PA(i-13:0/20:4(6E,8Z,11Z,14Z)-OH(5S)); PA(i-13:0/20:4(6Z,8E,10E,14Z)-2OH(5S,12R)); PA(i-13:0/20:4(7E,9E,11Z,13E)-3OH(5S,6R,15S)); PA(i-13:0/20:4(8Z,11Z,14Z,17Z)-2OH(5S,6R)); PA(i-13:0/20:5(7Z,9Z,11E,13E,17Z)-3OH(5,6,15)); PA(i-13:0/22:5(4Z,7Z,10Z,13Z,19Z)-O(16,17)); PA(i-13:0/22:6(4Z,7Z,10Z,12E,16Z,19Z)-OH(14)); PA(i-13:0/22:6(4Z,7Z,10Z,13E,15E,19Z)-OH(17)); PA(i-13:0/22:6(4Z,7Z,11E,13Z,15E,19Z)-2OH(10S,17)); PA(i-13:0/22:6(4Z,8Z,10Z,13Z,16Z,19Z)-OH(7)); PA(i-13:0/22:6(5Z,7Z,10Z,13Z,16Z,19Z)-OH(4)); PA(i-13:0/22:6(5Z,8E,10Z,13Z,15E,19Z)-2OH(7S, 17S)); PA(i-13:0/5-iso PGF2VI); PA(i-13:0/6 keto-PGF1alpha); PA(i-13:0/a-13:0); PA(i-13:0/a-15:0); PA(i-13:0/a-17:0); PA(i-13:0/a-21:0); PA(i-13:0/a-25:0); PA(i-13:0/i-12:0); PA(i-13:0/i-13:0); PA(i-13:0/i-14:0); PA(i-13:0/i-15:0); PA(i-13:0/i-16:0); PA(i-13:0/i-17:0); PA(i-13:0/i-18:0); PA(i-13:0/i-19:0); PA(i-13:0/i-20:0); PA(i-13:0/i-21:0); PA(i-13:0/i-22:0); PA(i-13:0/i-24:0); PA(i-13:0/LTE4); PA(i-13:0/PGD1); PA(i-13:0/PGD2); PA(i-13:0/PGE1); PA(i-13:0/PGE2); PA(i-13:0/PGF1alpha); PA(i-13:0/PGF2alpha); PA(i-13:0/PGJ2); PA(i-13:0/TXB2); PA(i-14:0/18:1(12Z)-2OH(9,10)); PA(i-14:0/18:1(12Z)-O(9S,10R)); PA(i-14:0/18:1(9Z)-O(12,13)); PA(i-14:0/18:2(10E,12Z)+=O(9)); PA(i-14:0/18:2(9Z,11E)+=O(13)); PA(i-14:0/18:3(10,12,15)-OH(9)); PA(i-14:0/18:3(9,11,15)-OH(13)); PA(i-14:0/20:3(5Z,11Z,14Z)-O(8,9)); PA(i-14:0/20:3(5Z,8Z,11Z)-O(14R,15S)); PA(i-14:0/20:3(5Z,8Z,14Z)-O(11S,12R)); PA(i-14:0/20:3(6,8,11)-OH(5)); PA(i-14:0/20:3(8Z,11Z,14Z)-2OH(5,6)); PA(i-14:0/20:3(8Z,11Z,14Z)-O(5,6)); PA(i-14:0/20:4(5E,8Z,12Z,14Z)-OH(11R)); PA(i-14:0/20:4(5Z,7E,11Z,14Z)-OH(9)); PA(i-14:0/20:4(5Z,8Z,10E,14Z)-OH(12S)); PA(i-14:0/20:4(5Z,8Z,11Z,13E)+=O(15)); PA(i-14:0/20:4(5Z,8Z,11Z,13E)-OH(15S)); PA(i-14:0/20:4(5Z,8Z,11Z,14Z)-OH(16R)); PA(i-14:0/20:4(5Z,8Z,11Z,14Z)-OH(17)); PA(i-14:0/20:4(5Z,8Z,11Z,14Z)-OH(18R)); PA(i-14:0/20:4(5Z,8Z,11Z,14Z)-OH(19S)); PA(i-14:0/20:4(5Z,8Z,11Z,14Z)-OH(20)); PA(i-14:0/20:4(6E,8Z,11Z,13E)-2OH(5S,15S)); PA(i-14:0/20:4(6E,8Z,11Z,14Z)+=O(5)); PA(i-14:0/20:4(6E,8Z,11Z,14Z)-OH(5S)); PA(i-14:0/20:4(6Z,8E,10E,14Z)-2OH(5S,12R)); PA(i-14:0/20:4(7E,9E,11Z,13E)-3OH(5S,6R,15S)); PA(i-14:0/20:4(8Z,11Z,14Z,17Z)-2OH(5S,6R)); PA(i-14:0/20:5(5Z,8Z,10E,14Z,17Z)-OH(12)); PA(i-14:0/20:5(5Z,8Z,11Z,14Z,16E)-OH(18)); PA(i-14:0/20:5(5Z,8Z,11Z,14Z,16E)-OH(18R)); PA(i-14:0/20:5(6E,8Z,11Z,14Z,17Z)-OH(5)); PA(i-14:0/20:5(7Z,9Z,11E,13E,17Z)-3OH(5,6,15)); PA(i-14:0/22:5(4Z,7Z,10Z,13Z,19Z)-O(16,17)); PA(i-14:0/22:6(4Z,7Z,10Z,12E,16Z,19Z)-OH(14)); PA(i-14:0/22:6(4Z,7Z,10Z,13E,15E,19Z)-OH(17)); PA(i-14:0/22:6(4Z,7Z,11E,13Z,15E,19Z)-2OH(10S,17)); PA(i-14:0/22:6(4Z,8Z,10Z,13Z,16Z,19Z)-OH(7)); PA(i-14:0/22:6(5Z,7Z,10Z,13Z,16Z,19Z)-OH(4)); PA(i-14:0/22:6(5Z,8E,10Z,13Z,15E,19Z)-2OH(7S, 17S)); PA(i-14:0/5-iso PGF2VI); PA(i-14:0/6 keto-PGF1alpha); PA(i-14:0/a-13:0); PA(i-14:0/a-15:0); PA(i-14:0/a-17:0); PA(i-14:0/i-12:0); PA(i-14:0/i-13:0); PA(i-14:0/i-14:0); PA(i-14:0/i-15:0); PA(i-14:0/i-16:0); PA(i-14:0/i-17:0); PA(i-14:0/LTE4); PA(i-14:0/PGD1); PA(i-14:0/PGD2); PA(i-14:0/PGE1); PA(i-14:0/PGE2); PA(i-14:0/PGF1alpha); PA(i-14:0/PGF2alpha); PA(i-14:0/PGJ2); PA(i-14:0/TXB2); PA(i-15:0/18:1(12Z)-2OH(9,10)); PA(i-15:0/18:1(12Z)-O(9S,10R)); PA(i-15:0/18:1(9Z)-O(12,13)); PA(i-15:0/18:2(10E,12Z)+=O(9)); PA(i-15:0/18:2(9Z,11E)+=O(13)); PA(i-15:0/18:3(10,12,15)-OH(9)); PA(i-15:0/18:3(9,11,15)-OH(13)); PA(i-15:0/20:3(5Z,11Z,14Z)-O(8,9)); PA(i-15:0/20:3(5Z,8Z,11Z)-O(14R,15S)); PA(i-15:0/20:3(5Z,8Z,14Z)-O(11S,12R)); PA(i-15:0/20:3(6,8,11)-OH(5)); PA(i-15:0/20:3(8Z,11Z,14Z)-2OH(5,6)); PA(i-15:0/20:3(8Z,11Z,14Z)-O(5,6)); PA(i-15:0/20:4(5E,8Z,12Z,14Z)-OH(11R)); PA(i-15:0/20:4(5Z,7E,11Z,14Z)-OH(9)); PA(i-15:0/20:4(5Z,8Z,10E,14Z)-OH(12S)); PA(i-15:0/20:4(5Z,8Z,11Z,13E)+=O(15)); PA(i-15:0/20:4(5Z,8Z,11Z,13E)-OH(15S)); PA(i-15:0/20:4(5Z,8Z,11Z,14Z)-OH(16R)); PA(i-15:0/20:4(5Z,8Z,11Z,14Z)-OH(17)); PA(i-15:0/20:4(5Z,8Z,11Z,14Z)-OH(18R)); PA(i-15:0/20:4(5Z,8Z,11Z,14Z)-OH(19S)); PA(i-15:0/20:4(5Z,8Z,11Z,14Z)-OH(20)); PA(i-15:0/20:4(6E,8Z,11Z,13E)-2OH(5S,15S)); PA(i-15:0/20:4(6E,8Z,11Z,14Z)+=O(5)); PA(i-15:0/20:4(6E,8Z,11Z,14Z)-OH(5S)); PA(i-15:0/20:4(6Z,8E,10E,14Z)-2OH(5S,12R)); PA(i-15:0/20:4(7E,9E,11Z,13E)-3OH(5S,6R,15S)); PA(i-15:0/20:4(8Z,11Z,14Z,17Z)-2OH(5S,6R)); PA(i-15:0/20:5(5Z,8Z,10E,14Z,17Z)-OH(12)); PA(i-15:0/20:5(5Z,8Z,11Z,14Z,16E)-OH(18)); PA(i-15:0/20:5(5Z,8Z,11Z,14Z,16E)-OH(18R)); PA(i-15:0/20:5(6E,8Z,11Z,14Z,17Z)-OH(5)); PA(i-15:0/20:5(7Z,9Z,11E,13E,17Z)-3OH(5,6,15)); PA(i-15:0/22:5(4Z,7Z,10Z,13Z,19Z)-O(16,17)); PA(i-15:0/22:6(4Z,7Z,10Z,12E,16Z,19Z)-OH(14)); PA(i-15:0/22:6(4Z,7Z,10Z,13E,15E,19Z)-OH(17)); PA(i-15:0/22:6(4Z,7Z,11E,13Z,15E,19Z)-2OH(10S,17)); PA(i-15:0/22:6(4Z,8Z,10Z,13Z,16Z,19Z)-OH(7)); PA(i-15:0/22:6(5Z,7Z,10Z,13Z,16Z,19Z)-OH(4)); PA(i-15:0/22:6(5Z,8E,10Z,13Z,15E,19Z)-2OH(7S, 17S)); PA(i-15:0/5-iso PGF2VI); PA(i-15:0/6 keto-PGF1alpha); PA(i-15:0/LTE4); PA(i-15:0/PGD1)